One subsystem of AGORA2 Methyloversatilis universalis Fam50001, a genome-scale metabolic model of Methyloversatilis universalis Fam50001, version 2.01: 11 reactions and 11 genes.
Reactions are grouped by the subsystem they have in other AGORA2 strains.

1. adenylsuccinate lyase, EC 4.3.2.2
   N6-(1,2-Dicarboxyethyl)-AMP <-> AMP + Fumarate  (cytoplasm)
   Genes: g.216519.CDS.1759 or g.216519.CDS.1759
   Rhea 16856; KEGG R01083; MetaNetX MNXR95493

2. adenylosuccinate lyase, EC 4.3.2.2
   (S)-2-[5-Amino-1-(5-phospho-D-ribosyl)imidazole-4-carboxamido]succinate <-> 5-Amino-1-(5-Phospho-D-ribosyl)imidazole-4-carboxamide + Fumarate  (cytoplasm)
   Genes: g.216519.CDS.1759 or g.216519.CDS.1759
   MetaNetX MNXR95494

3. Phosphoribosylaminoimidazolecarboxamide Formyltransferase, EC 2.1.2.3
   10-Formyltetrahydrofolate + 5-Amino-1-(5-Phospho-D-ribosyl)imidazole-4-carboxamide <-> 5-Formamido-1-(5-phospho-D-ribosyl)imidazole-4-carboxamide + 5,6,7,8-Tetrahydrofolate  (cytoplasm)
   Genes: g.216519.CDS.2628 and g.216519.CDS.2628
   Rhea 22195; KEGG R04560; MetaNetX MNXR95639

4. IMP Cyclohydrolase, EC 2.1.2.3, 3.5.4.10
   H2O + IMP <-> 5-Formamido-1-(5-phospho-D-ribosyl)imidazole-4-carboxamide  (cytoplasm)
   Genes: g.216519.CDS.2628 and g.216519.CDS.2628
   Rhea 18448; KEGG R01127; MetaNetX MNXR100783

5. Glutamine Phosphoribosyldiphosphate Amidotransferase, EC 2.4.2.14
   L-glutamine + H2O + 5-Phospho-alpha-D-ribose 1-diphosphate -> L-glutamate + Diphosphate + 5-Phospho-beta-D-ribosylamine  (cytoplasm)
   Genes: g.216519.CDS.149 or g.216519.CDS.402
   Rhea 14908; KEGG R01072; MetaNetX MNXR100287

6. phosphoribosylglycinamide synthetase, EC 6.3.4.13
   ATP + Glycine + 5-Phospho-beta-D-ribosylamine -> ADP + N1-(5-Phospho-D-ribosyl)glycinamide + H+ + phosphate  (cytoplasm)
   Genes: g.216519.CDS.2533
   MetaNetX MNXR69784

7. phosphoribosylglycinamide formyltransferase, irreversible, EC 2.1.2.2
   10-Formyltetrahydrofolate + N1-(5-Phospho-D-ribosyl)glycinamide -> N2-Formyl-N1-(5-phospho-D-ribosyl)glycinamide + H+ + 5,6,7,8-Tetrahydrofolate  (cytoplasm)
   Genes: g.216519.CDS.950 or g.216519.CDS.950
   MetaNetX MNXR2551

8. Phosphoribosylformylglycinamidine Synthase, EC 6.3.5.3
   ATP + N2-Formyl-N1-(5-phospho-D-ribosyl)glycinamide + L-glutamine + H2O -> ADP + 2-(Formamido)-N1-(5-phospho-D-ribosyl)acetamidine + L-glutamate + H+ + phosphate  (cytoplasm)
   Genes: g.216519.CDS.1008 and unknown gene and g.216519.CDS.1008
   MetaNetX MNXR103165

9. phosphoribosylaminoimidazole synthase, EC 6.3.3.1
   ATP + 2-(Formamido)-N1-(5-phospho-D-ribosyl)acetamidine -> ADP + 5-amino-1-(5-phospho-D-ribosyl)imidazole + 2 H+ + phosphate  (cytoplasm)
   Genes: g.216519.CDS.673 or g.216519.CDS.673
   MetaNetX MNXR103157

10. Phosphoribosylaminoimidazole carboxylase, EC 4.1.1.21
   5-amino-1-(5-phospho-D-ribosyl)imidazole + ATP + Bicarbonate -> 5-amino-1-(5-phospho-D-ribosyl)imidazole-4-carboxylate + ADP + H+ + phosphate  (cytoplasm)
   Genes: g.216519.CDS.1520 and g.216519.CDS.1327
   MetaNetX MNXR79878

11. phosphoribosylaminoimidazolesuccinocarboxamide synthase, EC 6.3.2.6
   5-amino-1-(5-phospho-D-ribosyl)imidazole-4-carboxylate + L-aspartate + ATP -> (S)-2-[5-Amino-1-(5-phospho-D-ribosyl)imidazole-4-carboxamido]succinate + ADP + H+ + phosphate  (cytoplasm)
   Genes: g.216519.CDS.3664 or g.216519.CDS.673
   MetaNetX MNXR103158

Genes: g.216519.CDS.1759, g.216519.CDS.2628, g.216519.CDS.1520, g.216519.CDS.1327, g.216519.CDS.950, g.216519.CDS.149, g.216519.CDS.402, g.216519.CDS.2533, g.216519.CDS.673, g.216519.CDS.3664, g.216519.CDS.1008

Subsystem: Purine synthesis